BiGGr 562_60261: Nitrogen Metabolism
Organism: Escherichia coli (genome 562.60261)
17 reactions and 19 genes.
The model file names no subsystems; reactions are grouped by the subsystem or pathway that their identifiers have in BiGG, VMH, KEGG or MetaCyc, so a group may be only a fragment of its pathway.

1. allantoinase (ALLTN), EC 3.5.2.5
   1-(5-hydroxy-2-oxo-2,3-dihydroimidazol-4-yl)urea + H2O => allantoate + hydron  (cytosol)
   Genes: GGGBLJAH_01050

2. Allantoate amidinohydrolase (ALLTAMH2)
   allantoate + H2O + 2 hydron => CO2 + ammonium + (S)-2-ureidoglycine zwitterion  (cytosol)
   Genes: GGGBLJAH_01054

3. ureidoglycine aminohydrolase (UGCIAMH)
   H2O + (S)-2-ureidoglycine zwitterion => ammonium + (-)-ureidoglycolate  (cytosol)
   Genes: GGGBLJAH_01053

4. Ureidoglycolate hydrolase (UGLYCH), EC 3.5.1.116, 3.5.3.19
   H2O + 2 hydron + (-)-ureidoglycolate => CO2 + glyoxylate + 2 ammonium  (cytosol)
   Genes: GGGBLJAH_01044

5. Cyanate aminohydrolase (CYNTAH), EC 4.2.1.104
   cyanate + hydrogencarbonate + 3 hydron => 2 CO2 + ammonium  (cytosol)
   Genes: GGGBLJAH_00884

6. Carbamate kinase (CBMKr), EC 2.7.2.2
   ATP(4-) + CO2 + ammonium <=> ADP(3-) + carbamoyl phosphate(2-) + 2 hydron  (cytosol)
   Genes: GGGBLJAH_01059

7. NADH:flavorubredoxin oxidoreductase (NHFRBO), EC 1.7.1.14
   hydron + NADH(2-) + 2 nitric oxide => H2O + dinitrogen oxide + NAD(1-)  (cytosol)
   Genes: GGGBLJAH_03198 and GGGBLJAH_03197

8. Nitrate reductase (Ubiquinol-8) (__Ecoli_panGEMs__NO3R1bpp)
   nitrate [periplasm] + ubiquinol-8 [cytosol] => H2O [periplasm] + nitrite [periplasm] + ubiquinone-8 [cytosol]
   Genes: GGGBLJAH_02752 and GGGBLJAH_02749 and GGGBLJAH_02751 and (GGGBLJAH_02753 and GGGBLJAH_02750)

9. Nitrite Reductase (Menaquinole-8, periplasm) (__Ecoli_panGEMs__NTRIR4pp)
   2 hydron [periplasm] + 3 menaquinol-8 [cytosol] + nitrite [periplasm] => 2 H2O [periplasm] + 3 menaquinone-8 [cytosol] + ammonium [periplasm]
   Genes: GGGBLJAH_00193 and GGGBLJAH_00194 and GGGBLJAH_00195 and GGGBLJAH_00196

10. Nitrite Reductase (Ubiquinole-8, periplasm) (__Ecoli_panGEMs__NTRIR3pp)
   2 hydron [periplasm] + nitrite [periplasm] + 3 ubiquinol-8 [cytosol] => 2 H2O [periplasm] + ammonium [periplasm] + 3 ubiquinone-8 [cytosol]
   Genes: GGGBLJAH_00193 and GGGBLJAH_00194 and GGGBLJAH_00195 and GGGBLJAH_00196

11. Nitrate reductase (Menaquinol-8) (periplasm) (__Ecoli_panGEMs__NO3R2bpp)
   menaquinol-8 [cytosol] + nitrate [periplasm] => H2O [periplasm] + menaquinone-8 [cytosol] + nitrite [periplasm]
   Genes: (GGGBLJAH_02753 and GGGBLJAH_02750) and GGGBLJAH_02749

12. nitric oxide dioxygenase (NODOy), EC 1.14.12.17
   NADPH(4-) + 2 nitric oxide + 2 dioxygen => hydron + NADP(3-) + 2 nitrate  (cytosol)
   Genes: GGGBLJAH_03070

13. nitric oxide dioxygenase (NODOx), EC 1.14.12.17
   NADH(2-) + 2 nitric oxide + 2 dioxygen => hydron + NAD(1-) + 2 nitrate  (cytosol)
   Genes: GGGBLJAH_03070

14. 4-(2-Aminoethyl)-1,2-benzenediol:oxygen oxidoreductase(deaminating)(flavin-containing) (42A12BOOXpp), EC 1.4.3.21, 1.4.3.4, 1.4.9.2
   dopaminium(1+) + H2O + dioxygen => 3,4-dihydroxyphenylacetaldehyde + hydrogen peroxide + ammonium  (periplasm)
   Genes: GGGBLJAH_01910

15. Tyramine:oxygen oxidoreductase(deaminating)(flavin-containing) (periplasm) (TYROXDApp), EC 1.4.3.21, 1.4.3.22, 1.4.3.4
   H2O + dioxygen + tyraminium => (4-hydroxyphenyl)acetaldehyde + hydrogen peroxide + ammonium  (periplasm)
   Genes: GGGBLJAH_01910

16. Phenethylamine oxidase (PEAMNOpp), EC 1.4.3.21, 1.4.3.22, 1.4.3.4
   H2O + dioxygen + 2-phenylethanaminium => hydrogen peroxide + ammonium + phenylacetaldehyde  (periplasm)
   Genes: GGGBLJAH_01910

17. oxamate transcarbamoylase (OXAMTC), EC 2.1.3.5
   oxalurate + phosphate => carbamoyl phosphate(2-) + oxamate  (cytosol)

Genes: GGGBLJAH_01050, GGGBLJAH_00884, GGGBLJAH_01044, GGGBLJAH_01059, GGGBLJAH_02752, GGGBLJAH_02749, GGGBLJAH_02751, GGGBLJAH_02753, GGGBLJAH_02750, GGGBLJAH_03070, GGGBLJAH_03198, GGGBLJAH_03197, GGGBLJAH_01910, GGGBLJAH_00193, GGGBLJAH_00194, GGGBLJAH_00195, GGGBLJAH_00196, GGGBLJAH_01054, GGGBLJAH_01053